One subsystem of pviv (Chenmengpin/computational-biology), a genome-scale metabolic model of an organism or community that the file does not name: 7 reactions and 4 genes.

reaction | equation | compartment | EC | gene rule | PMID
Gp4G hydrolase, assymetrically | P1,P4-Bis(5-guanosyl)tetraphosphate + H2O => GMP + GTP + 2 H+ | cytosol | - | PVX_080215 | -
guanosine-5'-triphosphate,3'-diphosphate diphosphatase | Guanosine3-diphosphate5-triphosphate + H2O => H+ + Phosphate + Guanosine3,5-bis(diphosphate) | cytosol | 3.6.1.11, 3.6.1.40 | PVX_086330 | -
Adenosine tetraphosphate hydrolase | H2O + Adenosinetetraphosphate => ATP + H+ + Phosphate | cytosol | - | PVX_086330 or PVX_084695 | -
Up4U hydrolase, asymmetrically | H2O + P1,P4-Bis(5-uridyl)tetraphosphate => 2 H+ + UMP + UTP | cytosol | - | PVX_080215 | -
Xp4X hydrolase, asymmetrically | H2O + P1,P4-Bis(5-xanthosyl)tetraphosphate => 2 H+ + Xanthosine5-phosphate + XTP | cytosol | - | PVX_080215 | -
polyphosphate kinase | ATP + Phosphate <=> ADP + Diphosphate | cytosol | - | PVX_124150 | -
polyphosphate kinase | ATP + Diphosphate <=> ADP + Inorganictriphosphate | cytosol | - | PVX_124150 | -

Subsystem: Polyphosphate Metabolism